Valine, leucine and isoleucine biosynthesis in Bacillus amyloliquefaciens subsp. plantarum YAU B9601-Y2
Subsystem of Path2Models BMID000000142655, a genome-scale metabolic model of Bacillus amyloliquefaciens subsp. plantarum YAU B9601-Y2. It holds 24 reactions and 13 genes.
The model assigns no subsystems; reactions are grouped by the KEGG pathway of their KEGG reaction, so a group may be only a fragment of its pathway. Arrows are two-way because the pipeline did not curate directions.

reaction | equation | compartment | EC | gene rule | PMID
R03898 | H2O + citraconate(2-) <=> D-erythro-3-methylmalate(2-) | intracellular | 4.2.1.35 | BANAU_2741 or BANAU_2742 | -
(2R,3S)-3-methylmalate:NAD+ oxidoreductase | NADH(2-) + CO(2) + 2-oxobutanoate <=> D-erythro-3-methylmalate(2-) + NAD(+) | intracellular | 1.1.1.85, 1.1.1.n5 | BANAU_2743 | -
L-leucine:NAD+ oxidoreductase (deaminating) | H(+) + NADH(2-) + NH4(+) + 4-methyl-2-oxopentanoate <=> L-leucine zwitterion + H2O + NAD(+) | intracellular | 1.4.1.9 | BANAU_2388 or BANAU_0222 or BANAU_3757 | -
L-Leucine:2-oxoglutarate aminotransferase | 4-methyl-2-oxopentanoate + L-glutamate <=> L-leucine zwitterion + 2-oxoglutarate | intracellular | 2.6.1.42, 2.6.1.6, 2.6.1.67 | BANAU_0222 or BANAU_3757 or BANAU_2388 | -
L-Valine:2-oxoglutarate aminotransferase | 3-methyl-2-oxobutanoate + L-glutamate <=> L-valine zwitterion + 2-oxoglutarate | intracellular | 2.6.1.42, 2.6.1.6 | BANAU_0222 or BANAU_3757 or BANAU_2388 | -
L-Isoleucine:2-oxoglutarate aminotransferase | 2-oxoglutarate + L-isoleucine zwitterion <=> (S)-3-methyl-2-oxovalerate + L-glutamate | intracellular | 2.6.1.42, 2.6.1.67 | BANAU_0222 or BANAU_3757 or BANAU_2388 | -
(R)-2,3-Dihydroxy-3-methylpentanoate hydro-lyase | H2O + (S)-3-methyl-2-oxovalerate <=> (2R,3R)-2,3-dihydroxy-3-methylpentanoate | intracellular | 4.2.1.9 | BANAU_2107 | -
(R)-2,3-Dihydroxy-3-methylpentanoate:NADP+ oxidoreductase (isomerizing) | H(+) + (R)-3-hydroxy-3-methyl-2-oxopentanoate + NADPH <=> (2R,3R)-2,3-dihydroxy-3-methylpentanoate + NADP(+) | intracellular | 1.1.1.86 | BANAU_2745 | -
(R)-2,3-Dihydroxy-3-methylbutanoate:NADP+ oxidoreductase (isomerizing) | H(+) + 3-hydroxy-3-methyl-2-oxobutanoate + NADPH <=> NADP(+) + 2,3-dihydroxy-3-methylbutanoate | intracellular | 1.1.1.86 | BANAU_2745 | -
2,3-Dihydroxy-3-methylbutanoate hydro-lyase | 2,3-dihydroxy-3-methylbutanoate <=> H2O + 3-methyl-2-oxobutanoate | intracellular | 4.2.1.9 | BANAU_2107 | -
acetyl-CoA:3-methyl-2-oxobutanoate C-acetyltransferase (thioester-hydrolysing, carboxymethyl-forming) | H2O + acetyl-CoA(4-) + 3-methyl-2-oxobutanoate <=> H(+) + CoA + (2S)-2-isopropylmalate(2-) | intracellular | 2.3.3.13, 4.1.3.12 | BANAU_2744 | -
2-Isopropylmalate hydro-lyase | (2S)-2-isopropylmalate(2-) <=> 2-isopropylmaleate(2-) + H2O | intracellular | 4.2.1.33 | BANAU_2741 or BANAU_2742 | -
3-Isopropylmalate hydro-lyase | (2R,3S)-3-isopropylmalate(2-) <=> 2-isopropylmaleate(2-) + H2O | intracellular | 4.2.1.33 | BANAU_2741 or BANAU_2742 | -
L-Valine:NAD+ oxidoreductase(deaminating) | H(+) + NADH(2-) + NH4(+) + 3-methyl-2-oxobutanoate <=> L-valine zwitterion + H2O + NAD(+) | intracellular | 1.4.1.23, 1.4.1.9 | BANAU_2388 or BANAU_0222 or BANAU_3757 | -
3-Isopropylmalate:NAD+ oxidoreductase | H(+) + NADH(2-) + (2S)-2-isopropyl-3-oxosuccinate(2-) <=> NAD(+) + (2R,3S)-3-isopropylmalate(2-) | intracellular | 1.1.1.85 | BANAU_2743 | -
L-Isoleucine:NAD+ oxidoreductase(deaminating) | H2O + L-isoleucine zwitterion + NAD(+) <=> H(+) + NADH(2-) + NH4(+) + (S)-3-methyl-2-oxovalerate | intracellular | 1.4.1.9 | BANAU_2388 or BANAU_0222 or BANAU_3757 | -
L-threonine ammonia-lyase (2-oxobutanoate-forming) | NH4(+) + 2-oxobutanoate <=> L-threonine zwitterion | intracellular | 4.3.1.19 | BANAU_2098 | -
L-Valine:pyruvate aminotransferase | 3-methyl-2-oxobutanoate + L-alanine zwitterion <=> L-valine zwitterion + pyruvate | intracellular | 2.6.1.66 | BANAU_0222 or BANAU_2388 or BANAU_3757 | -
pyruvate:2-oxobutanoate acetaldehydetransferase (decarboxylating) | H(+) + 2-oxobutanoate + pyruvate <=> (S)-2-hydroxy-2-ethyl-3-oxobutanoate + CO(2) | intracellular | 2.2.1.6, 4.1.3.18 | BANAU_2746 or BANAU_2747 or BANAU_3506 | -
(S)-2-Aceto-2-hydroxybutanoate:NADP+ oxidoreductase (isomerizing) | (S)-2-hydroxy-2-ethyl-3-oxobutanoate <=> (R)-3-hydroxy-3-methyl-2-oxopentanoate | intracellular | 1.1.1.86, 5.4.99.3 | BANAU_2745 | -
pyruvate:pyruvate acetaldehydetransferase (decarboxylating) | H(+) + 2 pyruvate <=> CO(2) + 2-acetyllactate | intracellular | 2.2.1.6, 4.1.3.18 | BANAU_2746 or BANAU_2747 or BANAU_3506 | -
2-Acetolactate methylmutase | 3-hydroxy-3-methyl-2-oxobutanoate <=> 2-acetyllactate | intracellular | 1.1.1.86, 5.4.99.3 | BANAU_2745 | -
R01652 | H(+) + (2S)-2-isopropyl-3-oxosuccinate(2-) <=> CO(2) + 4-methyl-2-oxopentanoate | intracellular | 1.1.1.85 | BANAU_2743 | -
(R)-2-Methylmalate hydro-lyase | H2O + citraconate(2-) <=> D-citramalate(2-) | intracellular | 4.2.1.35 | BANAU_2741 or BANAU_2742 | -

Genes: BANAU_2098, BANAU_2388, BANAU_0222, BANAU_3757, BANAU_2741, BANAU_2742, BANAU_2743, BANAU_2745, BANAU_2744, BANAU_2107, BANAU_2746, BANAU_2747, BANAU_3506